CMP-legionaminate biosynthesis I in an organism or community that the file does not name
Subsystem of Generated from BioCyc Pathway/Genome Database (bernardnguyen/RetSynth), a genome-scale metabolic model of an organism or community that the file does not name. It holds 6 reactions and 6 genes.

1. glucosamine-1-phosphate guanylyltransferase, EC 2.7.7.-
   H+ + D-glucosamine 1-phosphate + GTP → GDP-D-glucosamine + diphosphate  (CCO-CYTOSOL)
   Genes: G-12602

2. GDP-glucosamine N-acetyltransferase, EC 2.3.1.-
   GDP-D-glucosamine + acetyl-CoA → H+ + GDP-N-acetyl-D-glucosamine + CoA  (CCO-CYTOSOL)
   Genes: G-12615

3. NAD-dependent GDP-N-acetylglucosamine 4.6-dehydratase, EC 4.2.1.-
   GDP-N-acetyl-D-glucosamine → GDP-2-acetamido-2,6-dideoxy-alpha-D-xylo-hexos-4-ulose + H2O  (CCO-CYTOSOL)
   Genes: G-12617

4. GDP-4-amino-4,6-dideoxy-alpha-D-N-acetylglucosamine aminotransferase, EC 2.6.1.-
   GDP-2-acetamido-2,6-dideoxy-alpha-D-xylo-hexos-4-ulose + L-glutamate ⇌ GDP-4-amino-4,6-dideoxy-alpha-D-N-acetylglucosamine + 2-oxoglutarate  (CCO-CYTOSOL)
   Genes: G-12619

5. GDP-4-amino-4,6-dideoxy-alpha-D-N-acetylglucosamine N-acetyltransferase, EC 2.3.1.-
   GDP-4-amino-4,6-dideoxy-alpha-D-N-acetylglucosamine + acetyl-CoA → H+ + GDP-2,4-diacetamido-2,4,6-trideoxy-alpha-D-glucopyranose + CoA  (CCO-CYTOSOL)
   Genes: G-12620

6. GDP-2,4-diacetamido-2,4,6-trideoxy-alpha-D-glucopyranose hydrolase/2-epimerase, EC 3.2.1.-
   GDP-2,4-diacetamido-2,4,6-trideoxy-alpha-D-glucopyranose + H2O → 2,4-diacetamido-2,4,6-trideoxy-alpha-D-mannopyranose + GDP + H+  (CCO-CYTOSOL)
   Genes: G-12621